One subsystem of Prokaryote_Universal (emmamglass/reconstructor), a genome-scale metabolic model of an organism or community that the file does not name: 139 reactions.
The model file names no subsystems; reactions are grouped by the subsystem or pathway that their identifiers have in BiGG, VMH, KEGG or MetaCyc, so a group may be only a fragment of its pathway.

1. Naphthalene, Nadph:Oxygen Oxidoreductase (Rh-Hydroxylating Or -Epoxidizing), EC 1.14.14.1
   NADPH + O2 + H+ + Naphthalene => H2O + NADP + (1R,2S)-Naphthalene epoxide  (cytosol)

2. (1R)-Hydroxy-(2R)-Glutathionyl-1,2-Dihydronaphthalene Glutathione-Lyase (Epoxide-Forming), EC 2.5.1.18
   GSH + (1R,2S)-Naphthalene epoxide <=> (1R)-Hydroxy-(2R)-glutathionyl-1,2-dihydronaphthalene  (cytosol)

3. rxn04816
   (1R,2S)-Naphthalene epoxide => 1-Naphthol  (cytosol)

4. rxn04818
   (1R,2S)-Naphthalene epoxide => 2-Naphthol  (cytosol)

5. Beta-Naphthol, Nadph:Oxygen Oxidoreductase (Rh-Hydroxylating Or -Epoxidizing)
   NADPH + O2 + H+ + 2-Naphthol => H2O + NADP + 1,2-Naphthalenediol  (cytosol)

6. rxn04824
   1,2-Naphthalenediol <=> 2 H+ + 1,2-Naphthoquinone  (cytosol)

7. (1R,2S)-naphthalene 1,2-oxide hydrolase, EC 3.3.2.9
   H2O + (1R,2S)-Naphthalene epoxide <=> 1,2-Dihydronaphthalene-1,2-diol  (cytosol)

8. (1S,2R)-naphthalene 1,2-oxide hydrolase, EC 3.3.2.9
   H2O + (1S,2R)-Naphthalene epoxide <=> 1,2-Dihydronaphthalene-1,2-diol  (cytosol)

9. 1,2-Dihydronaphthalene-1,2-diol dehydrogenase, EC 1.3.1.20
   NADP + 1,2-Dihydronaphthalene-1,2-diol => NADPH + H+ + 1,2-Naphthalenediol  (cytosol)

10. 1,2-Dihydronaphthalene-1,2-Diol, Nadph:Oxygen Oxidoreductase (Rh-Hydroxylating Or -Epoxidizing)
   NADPH + O2 + H+ + 1,2-Dihydronaphthalene-1,2-diol => H2O + NADP + 1,2-Dihydroxy-3,4-epoxy-1,2,3,4-tetrahydronaphthalene  (cytosol)

11. (1S,2R)-naphthalene 1,2-oxide hydrolase, EC 3.3.2.9
   H2O + (1S,2R)-Naphthalene epoxide <=> 1,2-Dihydronaphthalene-1,2-diol  (cytosol)

12. 1,2-Dihydronaphthalene-1,2-diol dehydrogenase, EC 1.3.1.20
   NADP + 1,2-Dihydronaphthalene-1,2-diol => NADPH + H+ + 1,2-Naphthalenediol  (cytosol)

13. 1,2-Dihydronaphthalene-1,2-diol dehydrogenase, EC 1.3.1.20
   NADP + 1,2-Dihydronaphthalene-1,2-diol => NADPH + H+ + 1,2-Naphthalenediol  (cytosol)

14. (1R,2S)-naphthalene 1,2-oxide hydrolase, EC 3.3.2.9
   H2O + (1R,2S)-Naphthalene epoxide <=> cis-1,2-Dihydronaphthalene-1,2-diol  (cytosol)

15. (1S,2R)-naphthalene 1,2-oxide hydrolase, EC 3.3.2.9
   H2O + (1S,2R)-Naphthalene epoxide <=> cis-1,2-Dihydronaphthalene-1,2-diol  (cytosol)

16. 1,2-Dihydronaphthalene-1,2-diol dehydrogenase, EC 1.3.1.20
   NADP + cis-1,2-Dihydronaphthalene-1,2-diol => NADPH + H+ + 1,2-Naphthalenediol  (cytosol)

17. 1,2-Dihydronaphthalene-1,2-diol, NADPH:oxygen oxidoreductase (RH-hydroxylating or -epoxidizing)
   NADPH + O2 + H+ + cis-1,2-Dihydronaphthalene-1,2-diol => H2O + NADP + 1,2-Dihydroxy-3,4-epoxy-1,2,3,4-tetrahydronaphthalene  (cytosol)

18. (1R,2S)-naphthalene 1,2-oxide hydrolase, EC 3.3.2.9
   H2O + (1R,2S)-Naphthalene epoxide <=> trans-1,2-Dihydronaphthalene-1,2-diol  (cytosol)

19. (1S,2R)-naphthalene 1,2-oxide hydrolase, EC 3.3.2.9
   H2O + (1S,2R)-Naphthalene epoxide <=> trans-1,2-Dihydronaphthalene-1,2-diol  (cytosol)

20. 1,2-Dihydronaphthalene-1,2-diol dehydrogenase, EC 1.3.1.20
   NADP + trans-1,2-Dihydronaphthalene-1,2-diol => NADPH + H+ + 1,2-Naphthalenediol  (cytosol)

21. 1,2-Dihydronaphthalene-1,2-diol, NADPH:oxygen oxidoreductase (RH-hydroxylating or -epoxidizing)
   NADPH + O2 + H+ + trans-1,2-Dihydronaphthalene-1,2-diol => H2O + NADP + 1,2-Dihydroxy-3,4-epoxy-1,2,3,4-tetrahydronaphthalene  (cytosol)

22. Naphthalene, Nadph:Oxygen Oxidoreductase (Rh-Hydroxylating Or -Epoxidizing), EC 1.14.14.1
   NADPH + O2 + H+ + Naphthalene => H2O + NADP + (1S,2R)-Naphthalene epoxide  (cytosol)

23. (1R)-Glutathionyl-(2R)-Hydroxy-1,2-Dihydronaphthalene Glutathione-Lyase (Epoxide-Forming), EC 2.5.1.18
   GSH + (1S,2R)-Naphthalene epoxide <=> (1R)-Glutathionyl-(2R)-hydroxy-1,2-dihydronaphthalene  (cytosol)

24. (1S)-Hydroxy-(2S)-Glutathionyl-1,2-Dihydronaphthalene Glutathione-Lyase (Epoxide-Forming), EC 2.5.1.18
   GSH + (1S,2R)-Naphthalene epoxide <=> (1S)-Hydroxy-(2S)-glutathionyl-1,2-dihydronaphthalene  (cytosol)

25. rxn04817
   (1S,2R)-Naphthalene epoxide => 1-Naphthol  (cytosol)

26. rxn04819
   (1S,2R)-Naphthalene epoxide => 2-Naphthol  (cytosol)

27. R07010
   (1S,2R)-Naphthalene epoxide => 1-Naphthol  (cytosol)

28. rxn04826
   Naphthalene-1,4-diol <=> 2 H+ + 1,4-Naphthoquinone  (cytosol)

29. 1-Nitronaphthalene, Nadph:Oxygen Oxidoreductase (Rh-Hydroxylating Or -Epoxidizing), EC 1.14.14.1
   NADPH + O2 + H+ + 1-Nitronaphthalene <=> H2O + NADP + 1-Nitronaphthalene-7,8-oxide  (cytosol)

30. 1-Nitro-7-Hydroxy-8-Glutathionyl-7,8-Dihydronaphthalene Glutathione-Lyase (Epoxide-Forming), EC 2.5.1.18
   GSH + 1-Nitronaphthalene-7,8-oxide <=> 1-Nitro-7-hydroxy-8-glutathionyl-7,8-dihydronaphthalene  (cytosol)

31. 1-Nitro-7-Glutathionyl-8-Hydroxy-7,8-Dihydronaphthalene Glutathione-Lyase (Epoxide-Forming), EC 2.5.1.18
   GSH + 1-Nitronaphthalene-7,8-oxide <=> 1-Nitro-7-glutathionyl-8-hydroxy-7,8-dihydronaphthalene  (cytosol)

32. 1-Nitronaphthalene, Nadph:Oxygen Oxidoreductase (Rh-Hydroxylating Or -Epoxidizing), EC 1.14.14.1
   NADPH + O2 + H+ + 1-Nitronaphthalene <=> H2O + NADP + 1-Nitronaphthalene-5,6-oxide  (cytosol)

33. 1-Nitro-5-Hydroxy-6-Glutathionyl-5,6-Dihydronaphthalene Glutathione-Lyase (Epoxide-Forming), EC 2.5.1.18
   GSH + 1-Nitronaphthalene-5,6-oxide <=> 1-Nitro-5-hydroxy-6-glutathionyl-5,6-dihydronaphthalene  (cytosol)

34. 1-Nitro-5-Glutathionyl-6-Hydroxy-5,6-Dihydronaphthalene Glutathione-Lyase (Epoxide-Forming), EC 2.5.1.18
   GSH + 1-Nitronaphthalene-5,6-oxide <=> 1-Nitro-5-glutathionyl-6-hydroxy-5,6-dihydronaphthalene  (cytosol)

35. 1-nitronaphthalene-5,6-oxide hydrolase, EC 3.3.2.9
   H2O + 1-Nitronaphthalene-5,6-oxide <=> 1,2-Dihydro-5-nitro-1,2-naphthalenediol  (cytosol)

36. rxn04836
   2 H+ + 1-Nitrosonaphthalene <=> 1-Naphthylhydroxylamine  (cytosol)

37. Bromobenzene, Nadph:Oxygen Oxidoreductase (Rh-Hydroxylating Or -Epoxidizing), EC 1.14.14.1
   NADPH + O2 + H+ + Bromobenzene <=> H2O + NADP + Bromobenzene-3,4-oxide  (cytosol)

38. 3,4-Dihydro-3-Hydroxy-4-S-Glutathionyl Bromobenzene Glutathione-Lyase (Epoxide-Forming), EC 2.5.1.18
   GSH + Bromobenzene-3,4-oxide <=> 3,4-Dihydro-3-hydroxy-4-S-glutathionyl bromobenzene  (cytosol)

39. bromobenzene-3,4-oxide hydrolase, EC 3.3.2.9
   H2O + Bromobenzene-3,4-oxide <=> Bromobenzene-3,4-dihydrodiol  (cytosol)

40. rxn04881
   Bromobenzene-3,4-dihydrodiol <=> 2 H+ + 4-Bromocatechol  (cytosol)

41. rxn04879
   H+ + 4-Bromophenol-2,3-epoxide <=> 4-Bromocatechol  (cytosol)

42. rxn04880
   4-Bromocatechol <=> 2 H+ + 4-Bromo-1,2-benzoquinone  (cytosol)

43. rxn04876
   Bromobenzene-3,4-oxide <=> 4-Bromophenol  (cytosol)

44. 4-Bromophenol, Nadph:Oxygen Oxidoreductase (Rh-Hydroxylating Or -Epoxidizing), EC 1.14.14.1
   NADPH + O2 + 4-Bromophenol <=> H2O + NADP + 4-Bromophenol-2,3-epoxide  (cytosol)

45. Bromobenzene, Nadph:Oxygen Oxidoreductase (Rh-Hydroxylating Or -Epoxidizing), EC 1.14.14.1
   NADPH + O2 + H+ + Bromobenzene <=> H2O + NADP + Bromobenzene-2,3-oxide  (cytosol)

46. 2,3-Dihydro-2-S-Glutathionyl-3-Hydroxy Bromobenzene Glutathione-Lyase (Epoxide-Forming), EC 2.5.1.18
   GSH + Bromobenzene-2,3-oxide <=> 2,3-Dihydro-2-S-glutathionyl-3-hydroxy bromobenzene  (cytosol)

47. bromobenzene-2,3-oxide hydrolase, EC 3.3.2.9
   H2O + Bromobenzene-2,3-oxide <=> Bromobenzene-2,3-dihydrodiol  (cytosol)

48. rxn04877
   Bromobenzene-2,3-oxide <=> 2-Bromophenol  (cytosol)

49. Benzpyrene, Nadph:Oxygen Oxidoreductase (Rh-Hydroxylating Or -Epoxidizing), EC 1.14.14.1
   NADPH + O2 + H+ + Benzpyrene <=> H2O + NADP + Benzo[a]pyrene-9,10-oxide  (cytosol)

50. rxn04889
   Benzo[a]pyrene-9,10-oxide <=> 9-Hydroxybenzo[a]pyrene  (cytosol)

51. 9-Hydroxybenzo[A]Pyrene, Nadph:Oxygen Oxidoreductase (Rh-Hydroxylating Or -Epoxidizing), EC 1.14.14.1
   NADPH + O2 + H+ + 9-Hydroxybenzo[a]pyrene <=> H2O + NADP + 9-Hydroxybenzo[a]pyrene-4,5-oxide  (cytosol)

52. Benzpyrene,Nadph:Oxygen Oxidoreductase (Rh-Hydroxylating Or -Epoxidizing), EC 1.14.14.1
   NADPH + O2 + H+ + Benzpyrene <=> H2O + NADP + Benzo[a]pyrene-7,8-oxide  (cytosol)

53. benzo[a]pyrene-7,8-oxide hydrolase, EC 3.3.2.9
   H2O + Benzo[a]pyrene-7,8-oxide <=> Benzo[a]pyrene-7,8-diol  (cytosol)

54. 7,8-Dihydro-7-Hydroxy-8-S-Glutathionyl-Benzo[A]Pyrene Hydrolase, EC 2.5.1.18
   GSH + Benzo[a]pyrene-7,8-diol <=> H2O + 7,8-Dihydro-7-hydroxy-8-S-glutathionyl-benzo[a]pyrene  (cytosol)

55. 7,8-dihydro-7-hydroxy-8-S-glutathionyl-benzo[a]pyrene hydrolase, EC 2.5.1.18
   GSH + Benzo[a]pyrene-cis-7,8-dihydrodiol <=> H2O + 7,8-Dihydro-7-hydroxy-8-S-glutathionyl-benzo[a]pyrene  (cytosol)

56. Benzo[A]Pyrene-7,8-Diol, Nadph:Oxygen Oxidoreductase (Rh-Hydroxylating Or -Epoxidizing), EC 1.14.14.1
   NADPH + O2 + H+ + Benzo[a]pyrene-7,8-diol <=> H2O + NADP + Benzo[a]pyrene-7,8-dihydrodiol-9,10-oxide  (cytosol)

57. benzo[a]pyrene-7,8-diol, NADPH:oxygen oxidoreductase (RH-hydroxylating or -epoxidizing), EC 1.14.14.1
   NADPH + O2 + H+ + Benzo[a]pyrene-cis-7,8-dihydrodiol <=> H2O + NADP + Benzo[a]pyrene-7,8-dihydrodiol-9,10-oxide  (cytosol)

58. benzo[a]pyrene-7,8-oxide hydrolase, EC 3.3.2.9
   H2O + Benzo[a]pyrene-7,8-oxide <=> Benzo[a]pyrene-cis-7,8-dihydrodiol  (cytosol)

59. Benzpyrene,Nadph:Oxygen Oxidoreductase (Rh-Hydroxylating Or -Epoxidizing), EC 1.14.14.1
   NADPH + O2 + H+ + Benzpyrene <=> H2O + NADP + Benzo[a]pyrene-4,5-oxide  (cytosol)

60. 4,5-Dihydro-4-Hydroxy-5-S-Glutathionyl-Benzo[A]Pyrene Glutathione-Lyase (Epoxide-Forming), EC 2.5.1.18
   GSH + Benzo[a]pyrene-4,5-oxide <=> 4,5-Dihydro-4-hydroxy-5-S-glutathionyl-benzo[a]pyrene  (cytosol)

61. 1,1-Dichloroethylene, Nadph:Oxygen Oxidoreductase (Rh-Hydroxylating Or -Epoxidizing), EC 1.14.14.1
   NADPH + O2 + H+ + Vinylidene chloride => H2O + NADP + 2,2-Dichloroacetaldehyde  (cytosol)

62. S-(2,2-Dichloro-1-Hydroxy)Ethyl-Glutathione 2,2-Dichloroacetaldehyde-Lyase (Glutathione-Forming), EC 2.5.1.18
   GSH + 2,2-Dichloroacetaldehyde <=> S-(2,2-Dichloro-1-hydroxy)ethyl glutathione  (cytosol)

63. 1,1-Dichloroethylene, Nadph:Oxygen Oxidoreductase (Rh-Hydroxylating Or -Epoxidizing), EC 1.14.14.1
   NADPH + O2 + H+ + Vinylidene chloride => H2O + NADP + 2,2-Dichlorooxirane  (cytosol)

64. 1,1-Dichloroethylene-Epoxide:Glutathione S-(Chloroepoxyethyl)Transferase [2-(S-Glutathionyl)Acetyl-Chloride-Forming], EC 2.5.1.18
   GSH + 2,2-Dichlorooxirane <=> H+ + Cl- + 2-(S-Glutathionyl)acetyl chloride  (cytosol)

65. Chloroacetyl-Chloride:Glutathione S-Chloroacetyltransferase, EC 2.5.1.18
   GSH + Chloroacetyl chloride <=> H+ + Cl- + S-(2-Chloroacetyl)glutathione  (cytosol)

66. Trichloroethene:Glutathione S-(1,2-Dichlorovinyl)Transferase, EC 2.5.1.18
   GSH + TCE <=> H+ + Cl- + DCVG  (cytosol)

67. 2-(S-Glutathionyl)Acetyl-Chloride:Glutathione 2-(S-Glutathionyl)Acetyltransferase, EC 2.5.1.18
   GSH + 2-(S-Glutathionyl)acetyl chloride <=> H+ + Cl- + 2-(S-Glutathionyl)acetyl glutathione  (cytosol)

68. rxn04927
   H2O + 2-(S-Glutathionyl)acetyl glutathione <=> GSH + H+ + 2-S-Glutathionyl acetate  (cytosol)

69. 1,2-Dibromoethane:Glutathione Ethylenetransferase (Episulfonium-Forming), EC 2.5.1.18
   GSH + 1,2-Dibromoethane <=> H+ + 2 HBr + Glutathione episulfonium ion  (cytosol)

70. 1,2-Dibromoethane,Nadph:Oxygen Oxidoreductase (Rh-Hydroxylating Or -Epoxidizing), EC 1.14.14.1
   NADPH + O2 + 1,2-Dibromoethane <=> H2O + NADP + HBr + 2-Bromoacetaldehyde  (cytosol)

71. 2-Bromoacetaldehyde:Glutathione S-(Formylmethyl)Transferase, EC 2.5.1.18
   GSH + 2-Bromoacetaldehyde <=> H+ + HBr + S-(Formylmethyl)glutathione  (cytosol)

72. 2-Bromoacetaldehyde:Glutathione S-(Formylmethyl)Transferase, EC 2.5.1.18
   GSH + 2-Bromoacetaldehyde <=> H+ + HBr + S-(Formylmethyl)glutathione  (cytosol)

73. 2-Bromoacetaldehyde:Glutathione S-(Formylmethyl)Transferase, EC 2.5.1.18
   GSH + 2-Bromoacetaldehyde <=> H+ + HBr + S-(Formylmethyl)glutathione  (cytosol)

74. 2-Bromoacetaldehyde:Glutathione S-(Formylmethyl)Transferase, EC 2.5.1.18
   GSH + 2-Bromoacetaldehyde <=> H+ + HBr + S-(Formylmethyl)glutathione  (cytosol)

75. 2-Bromoacetaldehyde:Glutathione S-(Formylmethyl)Transferase, EC 2.5.1.18
   GSH + 2-Bromoacetaldehyde <=> H+ + HBr + S-(Formylmethyl)glutathione  (cytosol)

76. 1,2-Dibromoethane:Glutathione Ethylenetransferase, EC 2.5.1.18
   GSH + 1,2-Dibromoethane <=> H+ + 2 HBr + Glutathione episulfonium ion  (cytosol)

77. 1,2-Dibromoethane:Glutathione Ethylenetransferase, EC 2.5.1.18
   GSH + 1,2-Dibromoethane <=> H+ + 2 HBr + Glutathione episulfonium ion  (cytosol)

78. 1,2-Dibromoethane:Glutathione Ethylenetransferase, EC 2.5.1.18
   GSH + 1,2-Dibromoethane <=> H+ + 2 HBr + Glutathione episulfonium ion  (cytosol)

79. 1,2-Dibromoethane:Glutathione Ethylenetransferase, EC 2.5.1.18
   GSH + 1,2-Dibromoethane <=> H+ + 2 HBr + Glutathione episulfonium ion  (cytosol)

80. 1,2-Dibromoethane,Nadph:Oxygen Oxidoreductase (Rh-Hydroxylating Or, EC 1.14.14.1
   NADPH + O2 + 1,2-Dibromoethane <=> H2O + NADP + HBr + 2-Bromoacetaldehyde  (cytosol)

81. 1,2-Dibromoethane,Nadph:Oxygen Oxidoreductase (Rh-Hydroxylating Or, EC 1.14.14.1
   NADPH + O2 + 1,2-Dibromoethane <=> H2O + NADP + HBr + 2-Bromoacetaldehyde  (cytosol)

82. 1,2-Dibromoethane,Nadph:Oxygen Oxidoreductase (Rh-Hydroxylating Or, EC 1.14.14.1
   NADPH + O2 + 1,2-Dibromoethane <=> H2O + NADP + HBr + 2-Bromoacetaldehyde  (cytosol)

83. 1,2-Dibromoethane,Nadph:Oxygen Oxidoreductase (Rh-Hydroxylating Or, EC 1.14.14.1
   NADPH + O2 + 1,2-Dibromoethane <=> H2O + NADP + HBr + 2-Bromoacetaldehyde  (cytosol)

84. rxn04920
   H2O + Glutathione episulfonium ion <=> H+ + S-(2-Hydroxyethyl)glutathione  (cytosol)

85. rxn04923
   S-(2-Hydroxyethyl)glutathione => 2 H+ + S-(Formylmethyl)glutathione  (cytosol)

86. R07117
   H2O + Glutathione episulfonium ion <=> H+ + S-(2-Hydroxyethyl)glutathione  (cytosol)

87. R07117
   H2O + Glutathione episulfonium ion <=> H+ + S-(2-Hydroxyethyl)glutathione  (cytosol)

88. R07117
   H2O + Glutathione episulfonium ion <=> H+ + S-(2-Hydroxyethyl)glutathione  (cytosol)

89. R07117
   H2O + Glutathione episulfonium ion <=> H+ + S-(2-Hydroxyethyl)glutathione  (cytosol)

90. R07120
   S-(2-Hydroxyethyl)glutathione => 2 H+ + S-(Formylmethyl)glutathione  (cytosol)

91. R07120
   S-(2-Hydroxyethyl)glutathione => 2 H+ + S-(Formylmethyl)glutathione  (cytosol)

92. R07120
   S-(2-Hydroxyethyl)glutathione => 2 H+ + S-(Formylmethyl)glutathione  (cytosol)

93. R07120
   S-(2-Hydroxyethyl)glutathione => 2 H+ + S-(Formylmethyl)glutathione  (cytosol)

94. glutathione-S-transferase, EC 2.5.1.18
   GSH + 2,3-Epoxyaflatoxin B1 <=> Aflatoxin B1exo-8,9-epoxide-GSH  (cytosol)

95. 1,1-Dichloroethylene, Nadph:Oxygen Oxidoreductase (Rh-Hydroxylating Or -Epoxidizing), EC 1.14.14.1
   NADPH + O2 + H+ + Vinylidene chloride => H2O + NADP + Chloroacetyl chloride  (cytosol)

96. rxn04898
   2,2-Dichloro-1,1-ethanediol => H2O + 2,2-Dichloroacetaldehyde  (cytosol)

97. Trichloroethene, Nadph:Oxygen Oxidoreductase (Rh-Hydroxylating Or -Epoxidizing), EC 1.14.14.1
   NADPH + O2 + H+ + TCE => H2O + NADP + TCE epoxide  (cytosol)

98. rxn04905
   TCE epoxide => Dichloroacetyl chloride  (cytosol)

99. Trichloroethene, Nadph:Oxygen Oxidoreductase (Rh-Hydroxylating Or -Epoxidizing), EC 1.14.14.1
   NADPH + O2 + H+ + TCE => H2O + NADP + Chloral  (cytosol)

100. rxn04904
   Chloral hydrate => H2O + Chloral  (cytosol)

101. Chloral:NAD(P)+ oxidoreductase, EC 1.2.1.5
   NAD + Chloral hydrate => NADH + 2 H+ + Trichloroacetate  (cytosol)

102. Trichloroethanol:NAD+ oxidoreductase, EC 1.1.1.1
   NADH + H+ + Chloral hydrate <=> H2O + NAD + Trichloroethanol  (cytosol)

103. UDP-glucuronate beta-D-glucuronosyltransferase, EC 2.4.1.17
   UDPglucuronate + Trichloroethanol <=> UDP + Urochloralic acid  (cytosol)

104. Trichloroethanol, Nadph:Oxygen Oxidoreductase (Rh-Hydroxylating Or -Epoxidizing), EC 1.14.14.1
   NADPH + O2 + Trichloroethanol => H2O + NADP + 2 H+ + Trichloroacetate  (cytosol)

105. Trichloroethanol, Nadph:Oxygen Oxidoreductase (Rh-Hydroxylating Or -Epoxidizing), EC 1.14.14.1
   NADPH + O2 + Trichloroethanol => H2O + NADP + 2 H+ + Trichloroacetate  (cytosol)

106. Trichloroethanol:NAD+ oxidoreductase, EC 1.1.1.1
   NADH + H+ + Chloral hydrate <=> H2O + NAD + Trichloroethanol  (cytosol)

107. Trichloroethanol, Nadph:Oxygen Oxidoreductase (Rh-Hydroxylating Or -Epoxidizing)
   2 NADPH + 2 O2 + H+ + Trichloroethanol => 3 H2O + 2 NADP + Trichloroacetate  (cytosol)

108. R09404, EC 1.14.14.1
   NADPH + O2 + H+ + Aflatoxin B1 => H2O + NADP + Aflatoxin Q1  (cytosol)

109. R09405, EC 1.14.14.1
   NADPH + O2 + H+ + Aflatoxin B1 => H2O + NADP + Aflatoxin M1  (cytosol)

110. R09406, EC 1.14.14.1
   NADPH + O2 + H+ + Aflatoxin M1 => H2O + NADP + Aflatoxin-M1-8,9-epoxide  (cytosol)

111. R09407, EC 1.14.14.1
   NADPH + O2 + H+ + Aflatoxin B1 => H2O + NADP + Aflatoxin B1-endo-8,9-epoxide  (cytosol)

112. R09408, EC 1.14.14.1
   NADPH + O2 + H+ + Aflatoxin B1 => H2O + NADP + 2,3-Epoxyaflatoxin B1  (cytosol)

113. epoxide hydrolase, EC 3.3.2.9
   H2O + 2,3-Epoxyaflatoxin B1 <=> Aflatoxin B1 diol  (cytosol)

114. R09411
   Aflatoxin B1 diol <=> Aflatoxin B1 dialdehyde  (cytosol)

115. R09414
   6-[2,3-Dihydroxy-1-(hydroxymethyl)propyl]-1,2-dihydro-7-hydroxy-9-methoxy-cyclopenta[c][1]benzopyran-3,4-dione => 2 H+ + 1,2,3,4-Tetrahydro-alpha,7-dihydroxy-beta-(hydroxymethyl)-9-methoxy-3,4-dioxocyclopenta[c][1]benzopyran-6-propanal  (cytosol)

116. R09412
   1,2,3,4-Tetrahydro-alpha,7-dihydroxy-beta-(hydroxymethyl)-9-methoxy-3,4-dioxocyclopenta[c][1]benzopyran-6-propanal => 2 H+ + Aflatoxin B1 dialdehyde  (cytosol)

117. R09415
   6-[2,3-Dihydroxy-1-(hydroxymethyl)propyl]-1,2-dihydro-7-hydroxy-9-methoxy-cyclopenta[c][1]benzopyran-3,4-dione => 2 H+ + alpha-(1,2-Dihydroxyethyl)-1,2,3,4-tetrahydro-7-hydroxy-9-methoxy-3,4-dioxocyclopenta[c][1]benzopyran-6-acetaldehyde  (cytosol)

118. R09413
   alpha-(1,2-Dihydroxyethyl)-1,2,3,4-tetrahydro-7-hydroxy-9-methoxy-3,4-dioxocyclopenta[c][1]benzopyran-6-acetaldehyde => 2 H+ + Aflatoxin B1 dialdehyde  (cytosol)

119. R09416, EC 1.14.14.1
   NADPH + O2 + H+ + 7,12-Dimethylbenz[a]anthracene => H2O + NADP + 1a,11b-Dihydro-4,9-dimethylbenz[a]anthra[3,4-b]oxirene  (cytosol)

120. microsomal epoxide hydrolase, EC 3.3.2.9
   H2O + 1a,11b-Dihydro-4,9-dimethylbenz[a]anthra[3,4-b]oxirene <=> trans-3,4-Dihydro-3,4-dihydroxy-7,12-dimethylbenz[a]anthracene  (cytosol)

121. R09418, EC 1.14.14.1
   NADPH + O2 + H+ + trans-3,4-Dihydro-3,4-dihydroxy-7,12-dimethylbenz[a]anthracene => H2O + NADP + (1aalpha,2beta,3alpha,11calpha)-1a,2,3,11c-Tetrahydro-6,11-dimethylbenzo[6,7]phenanthro[3,4-b]oxirene-2,3-diol  (cytosol)

122. carbonyl reductase, EC 1.1.1.146, 1.1.1.184, 1.3.1.20
   NADPH + H+ + NNK (carcinogen) <=> NADP + 4-(Methylnitrosamino)-1-(3-pyridyl)-1-butanol  (cytosol)

123. R09424
   NADPH + O2 + H+ + 4-(Methylnitrosamino)-1-(3-pyridyl)-1-butanol <=> H2O + NADP + 1-(Methylnitrosoamino)-4-(3-pyridinyl)-1,4-butanediol  (cytosol)

124. R09434
   1-(Methylnitrosoamino)-4-(3-pyridinyl)-1,4-butanediol <=> Methyldiazohydroxide + 5-(3-Pyridyl)-2-hydroxytetrahydrofuran  (cytosol)

125. R09433
   4-Hydroxy-4-(methylnitrosoamino)-1-(3-pyridinyl)-1-butanone <=> 3-Succinoylsemialdehyde-pyridine + Methyldiazohydroxide  (cytosol)

126. R09425
   NADPH + O2 + H+ + 4-(Methylnitrosamino)-1-(3-pyridyl)-1-butanol <=> H2O + NADP + alpha-[3-[(Hydroxymethyl)nitrosoamino]propyl]-3-pyridinemethanol  (cytosol)

127. R09432
   alpha-[3-[(Hydroxymethyl)nitrosoamino]propyl]-3-pyridinemethanol <=> Formaldehyde + alpha-[3-(Nitrosoamino)propyl]-3-pyridinemethanol  (cytosol)

128. R09431
   4-[(Hydroxymethyl)nitrosoamino]-1-(3-pyridinyl)-1-butanone <=> Formaldehyde + 4-(Nitrosoamino)-1-(3-pyridinyl)-1-butanone  (cytosol)

129. R09435
   4-(Nitrosoamino)-1-(3-pyridinyl)-1-butanone <=> N2 + 4-Hydroxy-1-(3-pyridinyl)-1-butanone  (cytosol)

130. R09436
   alpha-[3-(Nitrosoamino)propyl]-3-pyridinemethanol <=> N2 + 1-(3-Pyridinyl)-1,4-butanediol  (cytosol)

131. R09426, EC 2.4.1.17
   UDPglucuronate + 4-(Methylnitrosamino)-1-(3-pyridyl)-1-butanol <=> UDP + 4-(Methylnitrosamino)-1-(3-pyridyl)-1-butanol glucuronide  (cytosol)

132. R09427, EC 2.4.1.17
   H+ + UDPglucuronate + 4-(Methylnitrosamino)-1-(3-pyridyl)-1-butanol <=> UDP + NNAL-N-glucuronide  (cytosol)

133. R09421, EC 1.14.14.1
   NADPH + O2 + H+ + NNK (carcinogen) <=> H2O + NADP + 4-[(Hydroxymethyl)nitrosoamino]-1-(3-pyridinyl)-1-butanone  (cytosol)

134. R09423
   NADPH + O2 + H+ + NNK (carcinogen) <=> H2O + NADP + 4-Hydroxy-4-(methylnitrosoamino)-1-(3-pyridinyl)-1-butanone  (cytosol)

135. R09441, EC 1.14.14.1
   NADPH + O2 + H+ + 7,12-Dimethylbenz[a]anthracene => H2O + NADP + 12-Methylbenz[a]anthracene-7-methanol  (cytosol)

136. 3'-phosphoadenylyl-sulfate:7-hydroxymethyl-12-methylbenz[a]anthracene sulfotransferase, EC 2.8.2.14
   3-phosphoadenylylsulfate + 12-Methylbenz[a]anthracene-7-methanol <=> Adenosine 3-5-bisphosphate + H+ + 7-Hydroxymethyl-12-methylbenz[a]anthracene sulfate  (cytosol)

137. R09442, EC 1.14.14.1
   NADPH + O2 + H+ + 7,12-Dimethylbenz[a]anthracene => H2O + NADP + 7,12-Dimethylbenz[a]anthracene 5,6-oxide  (cytosol)

138. microsomal epoxide hydrolase, EC 3.3.2.9
   H2O + 7,12-Dimethylbenz[a]anthracene 5,6-oxide <=> trans-5,6-Dihydro-5,6-dihydroxy-7,12-dimethylbenz[a]anthracene  (cytosol)

139. Chloral:NAD(P)+ oxidoreductase, EC 1.2.1.5
   NAD + Chloral hydrate => NADH + 2 H+ + Trichloroacetate  (cytosol)

Subsystem: Metabolism of xenobiotics by cytochrome P450